EMBL GEMs Clostridium fimetarium DSM 9179: Transport, extracellular
Organism: Clostridium fimetarium DSM 9179
28 reactions and 12 genes.
The model file names no subsystems; reactions are grouped by the subsystem or pathway that their identifiers have in BiGG, VMH, KEGG or MetaCyc, so a group may be only a fragment of its pathway.

- 4-Aminobutanoate [extracellular space] + H+ [extracellular space] <-> 4-Aminobutanoate [cytosol] + H+ [cytosol]. 4 aminobutyrate reversible transport in via proton symport, encoded by WP_092450967.1.
- Acetoacetate [extracellular space] + H+ [extracellular space] <-> Acetoacetate [cytosol] + H+ [cytosol]. Acetoacetate transport via proton symport, no gene assigned.
- Acetaldehyde [extracellular space] <-> Acetaldehyde [cytosol]. Acetaldehyde reversible transport, spontaneous (no gene).
- L-Alanine [extracellular space] + H+ [extracellular space] <-> L-Alanine [cytosol] + H+ [cytosol]. L alanine reversible transport via proton symport, encoded by WP_092455144.1.
- L-Alanine [extracellular space] + Sodium [extracellular space] -> L-Alanine [cytosol] + Sodium [cytosol]. Alanine-Sodium symporter, encoded by WP_092455144.1.
- D Arabinose [extracellular space] <-> D Arabinose [cytosol]. D arabinose reversible transport, no gene assigned.
- Benzoate [extracellular space] <-> Benzoate [cytosol]. Benzoate transport (diffusion), spontaneous (no gene).
- 1,5-Diaminopentane [cytosol] + H+ [extracellular space] + L-Lysine [extracellular space] -> H+ [cytosol] + L-Lysine [cytosol] + 1,5-Diaminopentane [extracellular space]. Lysine/Cadaverine antiporter, no gene assigned.
- CO2 [extracellular space] <-> CO2 [cytosol]. CO2 transporter via diffusion, spontaneous (no gene).
- Ethanolamine [extracellular space] <-> Ethanolamine [cytosol]. Ethanolamine transport via diffusion  extracellular, no gene assigned.
- D-Glucose [extracellular space] + H+ [extracellular space] -> D-Glucose [cytosol] + H+ [cytosol]. D-glucose transport in via proton symport, encoded by WP_092450560.1.
- Glycine [extracellular space] + H+ [extracellular space] <-> Glycine [cytosol] + H+ [cytosol]. Glycine reversible transport via proton symport, encoded by WP_092455144.1.
- Guanine [extracellular space] + H+ [extracellular space] -> Guanine [cytosol] + H+ [cytosol]. Guanine reversible transport via proton symport, encoded by WP_092457003.1.
- H2O [extracellular space] <-> H2O [cytosol]. H2O transport via diffusion, spontaneous (no gene).
- Hydrogen sulfide [extracellular space] <-> Hydrogen sulfide [cytosol]. H2St, spontaneous (no gene).
- H+ [extracellular space] + Hypoxanthine [extracellular space] -> H+ [cytosol] + Hypoxanthine [cytosol]. Hypoxanthine reversible transport via proton symport, encoded by WP_092457003.1.
- H+ [extracellular space] + Potassium [extracellular space] -> H+ [cytosol] + Potassium [cytosol]. Potassium reversible transport  via proton symport, encoded by WP_092450691.1.
- H+ [extracellular space] + Lactose [extracellular space] <-> H+ [cytosol] + Lactose [cytosol]. Lactose transport via proton symport, no gene assigned.
- H+ [extracellular space] + Melibiose [extracellular space] -> H+ [cytosol] + Melibiose [cytosol]. Melibiose transport in via symport, encoded by WP_092455755.1.
- Sodium [cytosol] + H+ [extracellular space] -> H+ [cytosol] + Sodium [extracellular space]. Sodium proton antiporter  HNA is 11, encoded by WP_092453604.1.
- Ammonium [extracellular space] <-> Ammonium [cytosol]. Ammonia reversible transport, encoded by WP_092451259.1 or WP_092452754.1 (can also be spontaneous).
- H+ [extracellular space] + NMN [extracellular space] -> H+ [cytosol] + NMN [cytosol]. Nmntp, no gene assigned.
- Nitric oxide [extracellular space] <-> Nitric oxide [cytosol]. NO transport (diffusion), no gene assigned.
- O2 [extracellular space] <-> O2 [cytosol]. O2 transport  diffusion, spontaneous (no gene).
- H+ [extracellular space] + Phosphate [extracellular space] <-> H+ [cytosol] + Phosphate [cytosol]. Phosphate reversible transport via symport, encoded by WP_092456803.1.
- H+ [extracellular space] + L-Proline [extracellular space] <-> H+ [cytosol] + L-Proline [cytosol]. L proline reversible transport via proton symport, encoded by WP_092450967.1 or WP_092454819.1.
- Ornithine [cytosol] + Putrescine [extracellular space] <-> Putrescine [cytosol] + Ornithine [extracellular space]. Putrescine/ornithine antiporter, encoded by WP_092456790.1.
- Spermidine [cytosol] + H+ [extracellular space] -> H+ [cytosol] + Spermidine [extracellular space]. Spermidine transport out via proton antiport, no gene assigned.

Genes: WP_092450967.1, WP_092455144.1, WP_092450560.1, WP_092457003.1, WP_092450691.1, WP_092455755.1, WP_092453604.1, WP_092451259.1, WP_092452754.1, WP_092456803.1, WP_092454819.1, WP_092456790.1